De Novo Triacylglycerol Biosynthesis TG(18:1(11Z)/20:1(11Z)/22:6(4Z,7Z,10Z,13Z,16Z,19Z)) (SMP0021866, PW022741)

Organism: Homo sapiens
Category: Metabolic

Description
A triglyceride (TG, triacylglycerol, TAG, or triacylglyceride) is an ester derived from glycerol and three fatty acids. Triglycerides are the main constituents of body fat in humans and other animals, as well as vegetable fat. They are also present in the blood to enable the bidirectional transference of adipose fat and blood glucose from the liver, and are a major component of human skin oils. (Wikipedia) De novo biosynthesis of triglycerides is also known as the phosphatidic acid pathway, and it is mainly associated with the liver and adipose tissue. All membrane-localized enzymes are coloured dark green in the image. First, dihydroxyacetone phosphate (or glycerone phosphate) from glycolysis is used by the cytosolic enzyme glycerol-3-phosphate dehydrogenase [NAD(+)] to synthesize sn-glycerol 3-phosphate. Second, the mitochondrial outer membrane enzyme glycerol-3-phosphate acyltransferase esterifies an acyl-group to the sn-1 position of sn-glycerol 3-phosphate to form 1-acyl-sn-glycerol 3-phosphate (lysophosphatidic acid or LPA). The next three steps are localized to the endoplasmic reticulum membrane. The enzyme 1-acyl-sn-glycerol-3-phosphate acyltransferase converts LPA into phosphatidic acid (1,2-diacyl-sn-glycerol 3-phosphate) by esterifying an acyl-group to the sn-2 position of the glycerol backbone. Next, magnesium-dependent phosphatidate phosphatase catalyzes the conversion of phosphatidic acid into diacylglycerol. Last, the enzyme diacylglycerol O-acyltransferase synthesizes triacylglycerol from diacylglycerol and a fatty acyl-CoA.

Reactions and transport
1. NADH + Dihydroxyacetone phosphate + Hydrogen Ion => NAD + Glycerol 3-phosphate; enzyme: Glycerol-3-phosphate dehydrogenase [NAD(+)], cytoplasmic (GPD1)
2. Glycerol 3-phosphate + cis-Vaccenoyl-CoA => Coenzyme A + LPA(18:1(11Z)/0:0); enzyme: Glycerol-3-phosphate acyltransferase 1, mitochondrial (GPAM)
3. Gondoyl-CoA + LPA(18:1(11Z)/0:0) => Coenzyme A + PA(18:1(11Z)/20:1(11Z)); enzyme: 1-acyl-sn-glycerol-3-phosphate acyltransferase alpha (AGPAT1)
4. Water + PA(18:1(11Z)/20:1(11Z)) => DG(18:1(11Z)/20:1(11Z)/0:0) + Phosphate; enzyme: Phosphatidate phosphatase LPIN1 (LPIN1)
5. Docosahexaenoyl-CoA + DG(18:1(11Z)/20:1(11Z)/0:0) => Coenzyme A + TG(18:1(11Z)/20:1(11Z)/22:6(4Z,7Z,10Z,13Z,16Z,19Z)); enzyme: Diacylglycerol O-acyltransferase 1 (DGAT1)

Linked pathways
Glycolysis via Dihydroxyacetone phosphate

Proteins
Glycerol-3-phosphate acyltransferase 1, mitochondrial (GPAM, Q9HCL2); Glycerol-3-phosphate dehydrogenase [NAD(+)], cytoplasmic (GPD1, P21695); 1-acyl-sn-glycerol-3-phosphate acyltransferase alpha (AGPAT1, Q99943); Diacylglycerol O-acyltransferase 1 (DGAT1, O75907); Phosphatidate phosphatase LPIN1 (LPIN1, Q14693)

Metabolites
Coenzyme A; DG(18:1(11Z)/20:1(11Z)/0:0); Dihydroxyacetone phosphate; Docosahexaenoyl-CoA; Glycerol 3-phosphate; Gondoyl-CoA; Hydrogen Ion; LPA(18:1(11Z)/0:0); NAD; NADH; PA(18:1(11Z)/20:1(11Z)); Phosphate; TG(18:1(11Z)/20:1(11Z)/22:6(4Z,7Z,10Z,13Z,16Z,19Z)); Water; cis-Vaccenoyl-CoA

References
PMID 18238778, PMID 21873652, PMID 16214399, PMID 8944226, PMID 24549054, PMID 7772607, PMID 14702039, PMID 17974005